Path2Models BMID000000140877: Lipoic acid metabolism
Organism: Legionella pneumophila subsp. pneumophila (strain Philadelphia 1 / ATCC 33152 / DSM 7513)
4 reactions and 2 genes.
The model assigns no subsystems; reactions are grouped by the KEGG pathway of their KEGG reaction, so a group may be only a fragment of its pathway. Arrows are two-way because the pipeline did not curate directions.

1. protein N6-(octanoyl)lysine:sulfur sulfurtransferase, EC 2.8.1.8
   2 5'-deoxyadenosine + 2 L-methionine zwitterion + a [lipoyl-carrier protein] N6-lipoyl-L-lysine <-> 2 S-adenosyl-L-methionine + Protein N6-(octanoyl)lysine + 2 a sulfur acceptor  (intracellular)
   Genes: lpg0745

2. octanoyl-[acp]:protein N6-octanoyltransferase, EC 2.3.1.181
   apoprotein + octanoyl-[acyl-carrier protein] <-> Protein N6-(octanoyl)lysine + holo-[acyl-carrier protein]  (intracellular)
   Genes: lpg1511

3. lipoyl-[acp]:protein N6-lipoyltransferase, EC 2.3.1.181
   holo-[acyl-carrier protein] + a [lipoyl-carrier protein] N6-lipoyl-L-lysine <-> Lipoyl-[acp] + apoprotein  (intracellular)
   Genes: lpg1511

4. octanoyl-[acp]:sulfur sulfurtransferase, EC 2.8.1.8
   2 5'-deoxyadenosine + 2 L-methionine zwitterion + Lipoyl-[acp] <-> 2 S-adenosyl-L-methionine + 2 a sulfur acceptor + octanoyl-[acyl-carrier protein]  (intracellular)
   Genes: lpg0745